2014_5_22_model (marichards/methanococcus): Lysine biosynthesis
Organism: an organism or community that the file does not name
9 reactions and 5 genes.
The model file names no subsystems; reactions are grouped by the subsystem or pathway that their identifiers have in BiGG, VMH, KEGG or MetaCyc, so a group may be only a fragment of its pathway.

1. rxn03012, EC 3.5.99.-
   L-2-Amino-6-oxopimelate → H + H2O + tetrahydrodipicolinate  (cytosol)

2. Acetyl-CoA:L-2,3,4,5-tetrahydrodipicolinate N2-acetyltransferase, EC 2.3.1.89
   Acetyl-CoA + H2O + tetrahydrodipicolinate → CoA + L-2-Acetamido-6-oxopimelate  (cytosol)
   Genes: mmp0350

3. Acetyl-L,L-diaminopimelate aminotransferase, EC 2.6.1.-
   L-Glutamate + L-2-Acetamido-6-oxopimelate → 2-Oxoglutarate + N-acetyl-LL-2_6-diaminopimelate  (cytosol)
   Genes: mmp1072

4. N6-Acetyl-LL-2,6-diaminoheptanedioate amidohydrolase, EC 3.5.1.47
   H2O + N-acetyl-LL-2_6-diaminopimelate → Acetate + LL-2_6-Diaminopimelate  (cytosol)

5. LL-2,6-Diaminoheptanedioate 2-epimerase, EC 5.1.1.7
   LL-2_6-Diaminopimelate ⇌ meso-2_6-Diaminopimelate  (cytosol)
   Genes: mmp0917

6. meso-2,6-Diaminoheptanedioate carboxy-lyase, EC 4.1.1.20
   H + meso-2_6-Diaminopimelate → CO2 + L-Lysine  (cytosol)
   Genes: mmp1200

7. UDP-N-acetylmuramoyl-L-alanyl-D-glutamate:meso-2,6-, EC 6.3.2.13
   ATP + meso-2_6-Diaminopimelate + UDP-N-acetylmuramoyl-L-alanyl-D-glutamate → H + Phosphate + ADP + UDP-N-acetylmuramoyl-L-alanyl-D-gamma-glutamyl-meso-2-6-diaminopimelate  (cytosol)

8. UDP-N-acetylmuramoyl-L-alanyl-D-glutamyl-meso-2,6-, EC 6.3.2.10, 6.3.2.15
   ATP + UDP-N-acetylmuramoyl-L-alanyl-D-gamma-glutamyl-meso-2-6-diaminopimelate + Ala-Ala → H + Phosphate + ADP + UDP-N-acetylmuramoyl-L-alanyl-D-glutamyl-6-carboxy-L-lysyl-D-alanyl-_D-alanine  (cytosol)

9. 2,3,4,5-Tetrahydrodipicolinate:NADP+ oxidoreductase, EC 1.3.1.26
   H + NADPH + Dihydrodipicolinate → NADP + tetrahydrodipicolinate  (cytosol)
   Genes: mmp0923